Thiamine metabolism in an organism or community that the file does not name
Subsystem of Brevinemataceae_MAG_01__testmultiplegenomes_RAST_fbamodel_SEED_model (TheMEMOLab/SalmonMicrobialGenomeAtlas_SMGA), a genome-scale metabolic model of an organism or community that the file does not name. It holds 6 reactions and 4 genes.
The model file names no subsystems; reactions are grouped by the subsystem or pathway that their identifiers have in BiGG, VMH, KEGG or MetaCyc, so a group may be only a fragment of its pathway.

reaction | equation | compartment | EC | gene rule | PMID
rxn02484_c0: ATP:4-amino-5-hydroxymethyl-2-methylpyrimidine 5-phosphotransferase | ATP + Toxopyrimidine → ADP + H+ + 4-Amino-5-phosphomethyl-2-methylpyrimidine | cytosol_0 | 2.7.1.49 | Brevinemataceae_MAG_01__testmultiplegenomes.RAST.CDS.221 | -
rxn03108_c0: ATP:4-amino-2-methyl-5-phosphomethylpyrimidine phosphotransferase | ATP + H+ + 4-Amino-5-phosphomethyl-2-methylpyrimidine → ADP + 4-Amino-2-methyl-5-diphosphomethylpyrimidine | cytosol_0 | 2.7.4.7 | Brevinemataceae_MAG_01__testmultiplegenomes.RAST.CDS.221 | -
rxn03909_c0: 1-Deoxy-D-xylulose-5-phosphate pyruvate-lyase (carboxylating) | Pyruvate + H+ + Glyceraldehyde3-phosphate → CO2 + 1-deoxy-D-xylulose5-phosphate | cytosol_0 | 2.2.1.7 | Brevinemataceae_MAG_01__testmultiplegenomes.RAST.CDS.657 | -
rxn03075_c0: ATP:4-methyl-5-(2-hydroxyethyl)-thiazole 2-phosphotransferase | ATP + 4-Methyl-5--2-hydroxyethyl-thiazole → ADP + H+ + 4-Methyl-5--2-phosphoethyl-thiazole | cytosol_0 | 2.7.1.50 | Brevinemataceae_MAG_01__testmultiplegenomes.RAST.CDS.289 | -
rxn01538_c0: ATP:thiamine phosphotransferase | ATP + Thiamin → Thiamine phosphate + ADP + H+ | cytosol_0 | 2.7.1.89 | unknown gene | -
rxn00438_c0: ATP:thiamin-phosphate phosphotransferase | ATP + H+ + Thiamine phosphate → ADP + TPP | cytosol_0 | 2.7.4.16 | Brevinemataceae_MAG_01__testmultiplegenomes.RAST.CDS.79 | -